A KEGG organism pathway
Organism: Helicobacter pylori Gambia94/24 (Prokaryotes > Bacteria > Campylobacterota > Helicobacter)
Genes are placed on KEGG's reference pathway by orthology. The organism may not use every step.

[Reactions]
- 3-Hydroxyanthranilate => Cinnavalininate. 2 3-Hydroxyanthranilate + 4 Oxygen <=> Cinnavalininate + 2 Superoxide + 2 Hydrogen peroxide + 2 H+ (R02670, EC 1.11.1.6). Catalysed by catalase: HPGAM_02465, HPGAM_04500.
- (Indol-3-yl)acetamide => Indole-3-acetate. (Indol-3-yl)acetamide + H2O <=> Indole-3-acetate + Ammonia (R03096, EC 3.5.1.4). Catalysed by amidase: amiE (HPGAM_01645).
- Acetoacetyl-CoA => Acetyl-CoA. 2 Acetyl-CoA <=> CoA + Acetoacetyl-CoA (R00238, EC 2.3.1.9). Catalysed by acetyl-CoA C-acetyltransferase: HPGAM_03600.

This pathway is Tryptophan metabolism - Helicobacter pylori Gambia94/24.
KEGG pathway heg00380
Class: Metabolism > Amino acid metabolism
